Monoterpenoid biosynthesis in Klebsiella oxytoca
Subsystem of 571.706 (emmamglass/ProbioticsAndWomensHealth), a genome-scale metabolic model of Klebsiella oxytoca. It holds 3 reactions and 1 gene.
The model file names no subsystems; reactions are grouped by the subsystem or pathway that their identifiers have in BiGG, VMH, KEGG or MetaCyc, so a group may be only a fragment of its pathway.

- NADPH + O2 + H+ + Limonene → (-)-trans-Carveol + H2O + NADP in the cytosol. (-)-Limonene,NADPH:oxygen oxidoreductase (6-hydroxylating) (EC 1.14.13.48), encoded by ag:AAC25032.
- NADP + (-)-trans-Carveol ⇌ Carvol + NADPH + H+ in the cytosol. Carveol Dehydrogenase (EC 1.1.1.243), encoded by ag:AAC25032.
- NADPH + O2 + H+ + Limonene → Perillyl alcohol + H2O + NADP in the cytosol. (-)-Limonene,NADPH:oxygen oxidoreductase (7-hydroxylating) (EC 1.14.13.49), encoded by ag:AAC25032.